UACC_62_Zielinski_2017_core (PhysiCelldFBA/dfba_sbml_models): Tyrosine metabolism
Organism: Homo sapiens
4 reactions and 4 genes.
The model file names no subsystems; reactions are grouped by the subsystem or pathway that their identifiers have in BiGG, VMH, KEGG or MetaCyc, so a group may be only a fragment of its pathway.

- 3-(4-Hydroxyphenyl)pyruvate + O2 -> CO2 + Homogentisate in the cytosol. 4-Hydroxyphenylpyruvate:oxygen oxidoreductase (EC 1.13.11.27), encoded by HPD.
- Homogentisate + O2 -> 4-Maleylacetoacetate + H+ in the cytosol. Homogentisate:oxygen 1,2-oxidoreductase (decyclizing) (EC 1.13.11.5), encoded by HGD.
- 4-Maleylacetoacetate -> 4-Fumarylacetoacetate in the cytosol. maleylacetoacetate isomerase (EC 5.2.1.2), encoded by GSTZ1 or GSTZ1 or GSTZ1.
- 4-Fumarylacetoacetate + H2O -> Acetoacetate + Fumarate + H+ in the cytosol. fumarylacetoacetase (EC 3.7.1.2), encoded by FAH.

Genes: HPD, FAH, HGD, GSTZ1